One subsystem of ArabidopsisCoreModel (emilpaulitz/PCM), a genome-scale metabolic model of Arabidopsis thaliana: 3 reactions and 9 genes.

1. Mal dehydrogenase, EC 1.1.1.37
   Malate + NAD+ <=> Oxaloacetate + NADH  (cytosol)
   Genes: c-NAD-MDH2 [AT5G43330] or c-NAD-MDH3 [AT5G56720] or c-NAD-MDH1 [AT1G04410]
   KEGG R00342

2. PEP carboxylase, EC 4.1.1.49
   ATP + Oxaloacetate => ADP + Phosphoenolpyruvate + CO2  (cytosol)
   Genes: PCK2 [AT5G65690] or PCK1 [AT4G37870]
   KEGG R00341

3. PEP carboxylase, EC 4.1.1.31
   Orthophosphate + Oxaloacetate <=> Phosphoenolpyruvate + Bicarbonate  (cytosol)
   Genes: PPC1 [AT1G53310] or PPC2 [AT2G42600] or PPC3 [AT3G14940] or PPC4 [AT1G68750]
   KEGG R00345

Subsystem: gluconeogenesis